Pan_Lac_Representatives-bigg2-Ila (Chrats-Melkonian/mi_cheese): Nucleotide Salvage Pathways
Organism: an organism or community that the file does not name
21 reactions and 9 genes.

1. Purine-nucleoside phosphorylase (Adenosine), EC 2.4.2.1
   Phosphate + Adenosine ⇌ Alpha-D-Ribose 1-phosphate + Adenine  (cytosol)
   Genes: OG755_NP_267087.1

2. Purine-nucleoside phosphorylase (Deoxyadenosine), EC 2.4.2.1
   Phosphate + Deoxyadenosine ⇌ Adenine + 2-Deoxy-D-ribose 1-phosphate  (cytosol)
   Genes: OG755_NP_267087.1

3. Deoxyuridine phosphorylase, EC 2.4.2.1, 2.4.2.2, 2.4.2.3, 2.4.2.4
   Deoxyuridine + Phosphate ⇌ Uracil + 2-Deoxy-D-ribose 1-phosphate  (cytosol)
   Genes: OG1418_CHCC6052_00276

4. Purine-nucleoside phosphorylase (Deoxyguanosine), EC 2.4.2.1, 2.4.2.4
   Phosphate + Deoxyguanosine ⇌ Guanine + 2-Deoxy-D-ribose 1-phosphate  (cytosol)
   Genes: OG755_NP_267087.1

5. Purine-nucleoside phosphorylase (Deoxyinosine), EC 2.4.2.1, 2.4.2.4
   Deoxyinosine + Phosphate ⇌ Hypoxanthine + 2-Deoxy-D-ribose 1-phosphate  (cytosol)
   Genes: OG755_NP_267087.1

6. Purine-nucleoside phosphorylase (Inosine), EC 2.4.2.1, 2.4.2.15
   Phosphate + Inosine ⇌ Hypoxanthine + Alpha-D-Ribose 1-phosphate  (cytosol)
   Genes: OG755_NP_267087.1

7. Purine-nucleoside phosphorylase (Xanthosine), EC 2.4.2.-, 2.4.2.1
   Phosphate + Xanthosine ⇌ Alpha-D-Ribose 1-phosphate + Xanthine  (cytosol)
   Genes: OG755_NP_267087.1

8. Purine-nucleoside phosphorylase (Guanosine), EC 2.4.2.1, 2.4.2.15
   Phosphate + Guanosine ⇌ Guanine + Alpha-D-Ribose 1-phosphate  (cytosol)
   Genes: OG755_NP_267087.1

9. Nucleoside-diphosphate kinase (ATP:GDP), EC 2.7.4.6
   ATP + GDP ⇌ ADP + GTP  (cytosol)
   Genes: OG451_CHCC5614_00183

10. Ribonucleoside triphosphate reductase  UTP, EC 1.17.4.2
   UTP + Reduced thioredoxin → H2O + Oxidized thioredoxin + DUTP  (cytosol)
   Genes: OG1053_CHCC4421_01030 or OG935_CHCC11562_01570

11. Ribonucleoside triphosphate reductase  GTP, EC 1.17.4.2
   Reduced thioredoxin + GTP → H2O + Oxidized thioredoxin + DGTP  (cytosol)
   Genes: OG1053_CHCC4421_01030 or OG935_CHCC11562_01570

12. Nucleoside-diphosphate kinase (ATP:CDP), EC 2.7.4.6
   CDP + ATP ⇌ ADP + CTP  (cytosol)
   Genes: OG451_CHCC5614_00183

13. Ribonucleoside triphosphate reductase  CTP, EC 1.17.4.2
   CTP + Reduced thioredoxin → H2O + DCTP + Oxidized thioredoxin  (cytosol)
   Genes: OG1053_CHCC4421_01030 or OG935_CHCC11562_01570

14. Thymidine kinase (ATP:thymidine), EC 2.7.1.145, 2.7.1.21
   Thymidine + ATP → ADP + H+ + DTMP  (cytosol)
   Genes: OG324_CHCC3053_01302

15. Ribonucleoside-diphosphate reductase (GDP), EC 1.17.4.1
   Reduced thioredoxin + GDP → H2O + Oxidized thioredoxin + DGDP  (cytosol)
   Genes: OG101_CHCC11877_01655 and OG104_CHCC4421_01171

16. Deoxyuridine kinase (ATP:Deoxyuridine), EC 2.7.1.145, 2.7.1.21
   Deoxyuridine + ATP → DUMP + H+ + ADP  (cytosol)
   Genes: OG324_CHCC3053_01302

17. Ribonucleoside-diphosphate reductase (UDP), EC 1.17.4.1
   UDP + Reduced thioredoxin → H2O + Oxidized thioredoxin + DUDP  (cytosol)
   Genes: OG101_CHCC11877_01655 and OG104_CHCC4421_01171

18. Deoxyadenosine deaminase, EC 3.5.4.4
   H2O + H+ + Deoxyadenosine → Deoxyinosine + Ammonium  (cytosol)
   Genes: OG1107_NP_266443.1

19. Ribonucleoside-diphosphate reductase (ADP), EC 1.17.4.1
   Reduced thioredoxin + ADP → H2O + Oxidized thioredoxin + DADP  (cytosol)
   Genes: OG101_CHCC11877_01655 and OG104_CHCC4421_01171

20. Ribonucleoside triphosphate reductase  ATP, EC 1.17.4.2
   Reduced thioredoxin + ATP → H2O + Oxidized thioredoxin + DATP  (cytosol)
   Genes: OG1053_CHCC4421_01030 or OG935_CHCC11562_01570

21. Ribonucleoside-diphosphate reductase (CDP), EC 1.17.4.1
   CDP + Reduced thioredoxin → H2O + DCDP + Oxidized thioredoxin  (cytosol)
   Genes: OG101_CHCC11877_01655 and OG104_CHCC4421_01171